Pathway: Pyrimidine metabolism - Staphylococcus aureus subsp. aureus VC40
KEGG pathway suv00240
Organism: Staphylococcus aureus subsp. aureus VC40 (Prokaryotes > Bacteria > Bacilli > Staphylococcus)
The steps and any description are KEGG's general ones. This genome's genes are matched to them by orthology.
Class: Metabolism > Nucleotide metabolism

Pyrimidine ribonucleotide biosynthesis, UMP => UDP/UTP,CDP/CTP (module M00052, complete in this genome):
1) UMP <=> UDP. ATP + UMP <=> ADP + UDP (R00158, EC 2.7.4.22). Catalysed by uridylate kinase: pyrH (SAVC_05455).
2) UDP <=> UTP. ATP + UDP <=> ADP + UTP (R00156, EC 2.7.4.6). Catalysed by nucleoside-diphosphate kinase: ndk (SAVC_06595).
3) UTP => CTP. ATP + UTP + Ammonia <=> ADP + Orthophosphate + CTP (R00571, EC 6.3.4.2). Catalysed by CTP synthase: pyrG (SAVC_09510). Alternatively: ATP + UTP + L-Glutamine + H2O <=> ADP + Orthophosphate + CTP + L-Glutamate (R00573, EC 6.3.4.2). Catalysed by CTP synthase: pyrG.
4) CTP <=> CDP. ATP + CDP <=> ADP + CTP (R00570, EC 2.7.4.6). Catalysed by nucleoside-diphosphate kinase: ndk.

Deoxyribonucleotide biosynthesis, ADP/GDP/CDP/UDP => dATP/dGTP/dCTP/dUTP (module M00053, complete in this genome):
1) ADP => dADP. dADP + Thioredoxin disulfide + H2O <=> Thioredoxin + ADP (R02017, EC 1.17.4.1). Catalysed by ribonucleoside-diphosphate reductase alpha chain: SAVC_03290; ribonucleoside-diphosphate reductase beta chain: nrdF (SAVC_03295).
2) dADP => dATP. ATP + dADP <=> ADP + dATP (R01137, EC 2.7.4.6). Catalysed by nucleoside-diphosphate kinase: ndk.
3) New starting compound: GDP => dGDP. dGDP + Thioredoxin disulfide + H2O <=> GDP + Thioredoxin (R02019, EC 1.17.4.1). Catalysed by ribonucleoside-diphosphate reductase alpha chain: SAVC_03290; ribonucleoside-diphosphate reductase beta chain: nrdF.
4) dGDP => dGTP. ATP + dGDP <=> ADP + dGTP (R01857, EC 2.7.4.6). Catalysed by nucleoside-diphosphate kinase: ndk.
5) New starting compound: CDP => dCDP. dCDP + Thioredoxin disulfide + H2O <=> Thioredoxin + CDP (R02024, EC 1.17.4.1). Catalysed by ribonucleoside-diphosphate reductase alpha chain: SAVC_03290; ribonucleoside-diphosphate reductase beta chain: nrdF.
6) dCDP <=> dCTP. ATP + dCDP <=> ADP + dCTP (R02326, EC 2.7.4.6). Catalysed by nucleoside-diphosphate kinase: ndk.
7) New starting compound: UDP => dUDP. dUDP + Thioredoxin disulfide + H2O <=> Thioredoxin + UDP (R02018, EC 1.17.4.1). Catalysed by ribonucleoside-diphosphate reductase alpha chain: SAVC_03290; ribonucleoside-diphosphate reductase beta chain: nrdF.
8) dUDP <=> dUTP. ATP + dUDP <=> ADP + dUTP (R02331, EC 2.7.4.6). Catalysed by nucleoside-diphosphate kinase: ndk.

De novo pyrimidine biosynthesis, glutamine (+ PRPP) => UMP (module M00051, partly present):
1) L-Glutamine => Carbamoyl phosphate. 2 ATP + L-Glutamine + HCO3- + H2O <=> 2 ADP + Orthophosphate + L-Glutamate + Carbamoyl phosphate (R00575, EC 6.3.5.5). Catalysed by carbamoyl-phosphate synthase large subunit: carB (SAVC_05180); carbamoyl-phosphate synthase small subunit: SAVC_05175.
2) Carbamoyl phosphate => N-Carbamoyl-L-aspartate. Carbamoyl phosphate + L-Aspartate <=> Orthophosphate + N-Carbamoyl-L-aspartate (R01397, EC 2.1.3.2). Catalysed by aspartate carbamoyltransferase catalytic subunit: pyrB (SAVC_05165).
3) N-Carbamoyl-L-aspartate <=> (S)-Dihydroorotate. (S)-Dihydroorotate + H2O <=> N-Carbamoyl-L-aspartate (R01993, EC 3.5.2.3). Catalysed by dihydroorotase: pyrC (SAVC_05170).
4) (S)-Dihydroorotate <=> Orotate. (S)-Dihydroorotate + Fumarate <=> Orotate + Succinate (R01867, EC 1.3.98.1). Catalysed by dihydroorotate dehydrogenase (fumarate): SAVC_11825.
5) Orotate + 5-Phospho-alpha-D-ribose 1-diphosphate <=> Orotidine 5'-phosphate. Orotidine 5'-phosphate + Diphosphate <=> Orotate + 5-Phospho-alpha-D-ribose 1-diphosphate (R01870, EC 2.4.2.10). Catalysed by orotate phosphoribosyltransferase: pyrE (SAVC_05190).
6) Orotidine 5'-phosphate => UMP. Orotidine 5'-phosphate <=> UMP + CO2 (R00965, EC 4.1.1.23). Catalysed by orotidine-5'-phosphate decarboxylase: SAVC_05185.

Pyrimidine deoxyribonucleotide biosynthesis, UDP => dTTP (module M00938, partly present):
1) UDP => dUDP. Reaction R02018 (SAVC_03290, nrdF), as in step 7 of module M00053.
2) dUDP <=> dUTP. Reaction R02331 (ndk), as in step 8 of module M00053.
3) dUTP => dUMP. Reaction R02100. No gene is listed for this step.
4) dUMP => dTMP. dUMP + 5,10-Methylenetetrahydrofolate <=> Dihydrofolate + dTMP (R02101, EC 2.1.1.45). Catalysed by thymidylate synthase: thyA (SAVC_06385).
5) dTMP => dTDP. ATP + dTMP <=> ADP + dTDP (R02094, EC 2.7.4.9). Catalysed by dTMP kinase: tmk (SAVC_01995).
6) dTDP <=> dTTP. ATP + dTDP <=> ADP + dTTP (R02093, EC 2.7.4.6). Catalysed by nucleoside-diphosphate kinase: ndk.

Further reactions:
  Uracil => UMP. UMP + Diphosphate <=> Uracil + 5-Phospho-alpha-D-ribose 1-diphosphate (R00966, EC 2.4.2.9). Catalysed by uracil phosphoribosyltransferase: upp (SAVC_09435); pyrimidine operon attenuation protein / uracil phosphoribosyltransferase: SAVC_05155.
  Uridine => UMP. ATP + Uridine <=> ADP + UMP (R00964, EC 2.7.1.48). Catalysed by uridine kinase: SAVC_07305.
  Uracil <=> Pseudouridine 5'-phosphate. Uracil + D-Ribose 5-phosphate <=> Pseudouridine 5'-phosphate + H2O (R01055, EC 4.2.1.70). Catalysed by pseudouridylate synthase: SAVC_01310.
  Uridine => UMP. UTP + Uridine <=> UDP + UMP (R00967). Catalysed by uridine kinase: SAVC_07305.
  Uridine => UMP. GTP + Uridine <=> GDP + UMP (R00968, EC 2.7.1.48). Catalysed by uridine kinase: SAVC_07305.
  Uridine => UMP. ITP + Uridine <=> IDP + UMP (R00970). Catalysed by uridine kinase: SAVC_07305.
  Uridine <=> Uracil. Uridine + Orthophosphate <=> Uracil + alpha-D-Ribose 1-phosphate (R01876, EC 2.4.2.2). Catalysed by pyrimidine-nucleoside phosphorylase: SAVC_09555.
  Uridine => UMP. dGTP + Uridine <=> dGDP + UMP (R01880). Catalysed by uridine kinase: SAVC_07305.
  Uridine => UMP. dTTP + Uridine <=> dTDP + UMP (R02097). Catalysed by uridine kinase: SAVC_07305.
  Uridine => UMP. dCTP + Uridine <=> dCDP + UMP (R02327). Catalysed by uridine kinase: SAVC_07305.
  Uridine => UMP. dUTP + Uridine <=> dUDP + UMP (R02332). Catalysed by uridine kinase: SAVC_07305.
  dUMP => dUDP. ATP + dUMP <=> ADP + dUDP (R02098, EC 2.7.4.9). Catalysed by dTMP kinase: tmk.
  Deoxyuridine => dUMP. ATP + Deoxyuridine <=> ADP + dUMP (R02099, EC 2.7.1.21). Catalysed by thymidine kinase: SAVC_09470.
  Deoxyuridine <=> Uracil. Deoxyuridine + Orthophosphate <=> Uracil + 2-Deoxy-D-ribose 1-phosphate (R02484, EC 2.4.2.2). Catalysed by pyrimidine-nucleoside phosphorylase: SAVC_09555.
  Thymidine => dTMP. ATP + Thymidine <=> ADP + dTMP (R01567, EC 2.7.1.21). Catalysed by thymidine kinase: SAVC_09470.
  Thymidine <=> Thymine + 2-Deoxy-D-ribose 1-phosphate. Thymidine + Orthophosphate <=> Thymine + 2-Deoxy-D-ribose 1-phosphate (R01570, EC 2.4.2.2). Catalysed by pyrimidine-nucleoside phosphorylase: SAVC_09555.
  UTP => dUTP. UTP + Formate <=> dUTP + CO2 + H2O (R11635, EC 1.1.98.6). Catalysed by ribonucleoside-triphosphate reductase (formate): SAVC_11950.
  Cytosine <=> Cytidine. Cytidine + Orthophosphate <=> Cytosine + alpha-D-Ribose 1-phosphate (R02296, EC 2.4.2.2). Catalysed by pyrimidine-nucleoside phosphorylase: SAVC_09555.
  Cytidine => CMP. ATP + Cytidine <=> ADP + CMP (R00513, EC 2.7.1.48). Catalysed by uridine kinase: SAVC_07305.
  Cytidine => CMP. UTP + Cytidine <=> UDP + CMP (R00516). Catalysed by uridine kinase: SAVC_07305.
  CMP <=> CDP. ATP + CMP <=> ADP + CDP (R00512, EC 2.7.4.25). Catalysed by CMP/dCMP kinase: cmk (SAVC_06635).
  dCMP => dUMP. dCMP + H2O <=> dUMP + Ammonia (R01663, EC 3.5.4.12). Catalysed by dCMP deaminase: SAVC_07200.
  Deoxycytidine => dCMP. ATP + Deoxycytidine <=> ADP + dCMP (R01666, EC 2.7.1.74). Catalysed by deoxyadenosine/deoxycytidine kinase: SAVC_02375.
  dCMP <=> dCDP. ATP + dCMP <=> ADP + dCDP (R01665, EC 2.7.4.25). Catalysed by CMP/dCMP kinase: cmk.
  2'-Deoxy-5-hydroxymethylcytidine-5'-diphosphate => 2'-Deoxy-5-hydroxymethylcytidine-5'-triphosphate. 2'-Deoxy-5-hydroxymethylcytidine-5'-diphosphate + ATP <=> 2'-Deoxy-5-hydroxymethylcytidine-5'-triphosphate + ADP (R00139, EC 2.7.4.6). Catalysed by nucleoside-diphosphate kinase: ndk.
  Deoxycytidine => Deoxyuridine. Deoxycytidine + H2O <=> Deoxyuridine + Ammonia (R02485, EC 3.5.4.5). Catalysed by cytidine deaminase: SAVC_07090.
  Cytidine => CMP. GTP + Cytidine <=> GDP + CMP (R00517, EC 2.7.1.48). Catalysed by uridine kinase: SAVC_07305.
  Cytidine => CMP. dATP + Cytidine <=> dADP + CMP (R01548). Catalysed by uridine kinase: SAVC_07305.
  Cytidine => Uridine. Cytidine + H2O <=> Uridine + Ammonia (R01878, EC 3.5.4.5). Catalysed by cytidine deaminase: SAVC_07090.
  Cytidine => CMP. dGTP + Cytidine <=> dGDP + CMP (R02091). Catalysed by uridine kinase: SAVC_07305.
  Cytidine => CMP. dCTP + Cytidine <=> dCDP + CMP (R02371). Catalysed by uridine kinase: SAVC_07305.
  Cytidine => CMP. dUTP + Cytidine <=> dUDP + CMP (R02372). Catalysed by uridine kinase: SAVC_07305.
  CTP => dCTP. CTP + Formate <=> dCTP + CO2 + H2O (R11636, EC 1.1.98.6). Catalysed by ribonucleoside-triphosphate reductase (formate): SAVC_11950.
  2',3'-Cyclic UMP => 3'-UMP. 2',3'-Cyclic UMP + H2O <=> 3'-UMP (R03538, EC 3.1.4.16). Catalysed by 2',3'-cyclic-nucleotide 2'-phosphodiesterase: SAVC_05605.
  2',3'-Cyclic CMP => 3'-CMP. 2',3'-Cyclic CMP + H2O <=> 3'-CMP (R03929, EC 3.1.4.16). Catalysed by 2',3'-cyclic-nucleotide 2'-phosphodiesterase: SAVC_05605.

Modules complete in this genome:
  Pyrimidine ribonucleotide biosynthesis, UMP => UDP/UTP,CDP/CTP (M00052)
  Deoxyribonucleotide biosynthesis, ADP/GDP/CDP/UDP => dATP/dGTP/dCTP/dUTP (M00053)
